gluconeogenesis III in an organism or community that the file does not name
Subsystem of agita_genomic (mishakula-group/Dechloromonas_agitata_GSM), a genome-scale metabolic model of an organism or community that the file does not name. It holds 21 reactions and 11 genes.

- NAD-c0 + L-Malate-c0 ⇌ H+-c0 + NADH-c0 + Oxaloacetate-c0 in the cytosol. (S)-malate:NAD+ oxidoreductase (EC 1.1.1.37), encoded by NZ_KI912532_1_2234819_2233836. KEGG R00342; MetaNetX MNXR101439.
- Phosphate-c0 + NAD-c0 + Glyceraldehyde3-phosphate-c0 ⇌ H+-c0 + NADH-c0 + 1,3-Bisphospho-D-glycerate-c0 in the cytosol. D-glyceraldehyde-3-phosphate:NAD+ oxidoreductase (phosphorylating) (EC 1.2.1.12), encoded by NZ_KI912532_1_317115_318125 or NZ_KI912532_1_318216_319217. KEGG R01061; MetaNetX MNXR100040.
- ATP-c0 + 3-Phosphoglycerate-c0 ⇌ ADP-c0 + 1,3-Bisphospho-D-glycerate-c0 in the cytosol. ATP:3-phospho-D-glycerate 1-phosphotransferase (EC 2.7.2.3), encoded by NZ_KI912532_1_319259_320434. KEGG R01512; MetaNetX MNXR102538.
- Oxaloacetate-c0 + GTP-c0 → CO2-c0 + Phosphoenolpyruvate-c0 + GDP-c0 in the cytosol. GTP:oxaloacetate carboxy-lyase (adding GTP;phosphoenolpyruvate-forming) (EC 4.1.1.32), encoded by NZ_KI912532_1_247836_249617. KEGG R00431; MetaNetX MNXR102487.
- 2-Phospho-D-glycerate-c0 ⇌ H2O-c0 + Phosphoenolpyruvate-c0 in the cytosol. 2-phospho-D-glycerate hydro-lyase (phosphoenolpyruvate-forming) (EC 4.2.1.11), encoded by NZ_KI912532_1_2787620_2786340. KEGG R00658; MetaNetX MNXR97932.
- H2O-c0 + D-fructose-1,6-bisphosphate-c0 → Phosphate-c0 + D-fructose-6-phosphate in the cytosol. D-Fructose-1,6-bisphosphate 1-phosphohydrolase (EC 3.1.3.11), encoded by NZ_KI912532_1_313208_314212. KEGG R00762; MetaNetX MNXR106670.
- D-glucose-6-phosphate-c0 ⇌ D-fructose-6-phosphate in the cytosol. D-glucose-6-phosphate aldose-ketose-isomerase (EC 5.3.1.9), encoded by NZ_KI912532_1_1506005_1504437. KEGG R00771; MetaNetX MNXR106678.
- beta-D-Glucose 6-phosphate-c0 ⇌ D-fructose-6-phosphate in the cytosol. beta-D-Glucose 6-phosphate ketol-isomerase (EC 5.3.1.9), encoded by NZ_KI912532_1_1506005_1504437.
- H2O-c0 + DPG-c0 → Phosphate-c0 + 2 H+-c0 + 3-Phosphoglycerate-c0 in the cytosol. 2,3-bisphospho-D-glycerate 2-phosphohydrolase (EC 5.4.2.11, 3.1.3.13), no gene assigned.
- 2-Phospho-D-glycerate-c0 ⇌ 3-Phosphoglycerate-c0 in the cytosol. 2-Phospho-D-glycerate 2,3-phosphomutase (EC 5.4.2.12), encoded by NZ_KI912532_1_602523_600925. KEGG R01518; MetaNetX MNXR102547.
- 3-Phospho-D-erythronate ⇌ H2O-c0 + Phosphoenol-4-deoxy-3-tetrulosonate in the cytosol. 3-Phospho-D-erythronate hydro-lyase (EC 4.2.1.11), encoded by NZ_KI912532_1_2787620_2786340. KEGG R04206; MetaNetX MNXR108733.
- H2O-c0 + beta-D-Fructose 1,6-bisphosphate-c0 → Phosphate-c0 + beta-D-Fructose 6-phosphate-c0 in the cytosol. beta-D-Fructose 1,6-bisphosphate 1-phosphohydrolase (EC 3.1.3.11), encoded by NZ_KI912532_1_313208_314212.
- alpha-D-Glucose 6-phosphate-c0 ⇌ beta-D-Fructose 6-phosphate-c0 in the cytosol. alpha-D-Glucose 6-phosphate ketol-isomerase (EC 5.3.1.9), encoded by NZ_KI912532_1_1506005_1504437.
- H2O-c0 + beta-D-Fructose 1,6-bisphosphate-c0 → Phosphate-c0 + D-fructose-6-phosphate in the cytosol. Fructose-bisphosphatase (EC 3.1.3.11), encoded by NZ_KI912532_1_313208_314212.
- Oxaloacetate-c0 + ITP-c0 → CO2-c0 + Phosphoenolpyruvate-c0 + IDP-c0 in the cytosol. ITP:oxaloacetate carboxy-lyase (adding ITP; phosphoenolpyruvate-forming) (EC 4.1.1.32), encoded by NZ_KI912532_1_247836_249617. KEGG R00726; MetaNetX MNXR106653.
- D-fructose-1,6-bisphosphate-c0 ⇌ Glycerone-phosphate-c0 + Glyceraldehyde3-phosphate-c0 in the cytosol. D-fructose-1,6-bisphosphate D-glyceraldehyde-3-phosphate-lyase (glycerone-phosphate-forming) (EC 4.1.2.13, 4.1.2.7), encoded by NZ_KI912532_1_322008_323066. KEGG R01068; MetaNetX MNXR99459.
- Glyceraldehyde3-phosphate-c0 ⇌ Glycerone-phosphate-c0 in the cytosol. D-glyceraldehyde-3-phosphate aldose-ketose-isomerase (EC 5.3.1.1), encoded by NZ_KI912532_1_23876_23139. KEGG R01015; MetaNetX MNXR104918.
- Sedoheptulose 1,7-bisphosphate-c0 ⇌ Glycerone-phosphate-c0 + D-Erythrose4-phosphate-c0 in the cytosol. Sedoheptulose 1,7-bisphosphate D-glyceraldehyde-3-phosphate-lyase (EC 4.1.2.13, 4.1.2.7), encoded by NZ_KI912532_1_322008_323066. KEGG R01829; MetaNetX MNXR99461.
- D-fructose-1-phosphate-c0 ⇌ Glycerone-phosphate-c0 + D-Glyceraldehyde-c0 in the cytosol. D-Fructose 1-phosphate D-glyceraldehyde-3-phosphate-lyase (EC 4.1.2.13, 4.1.2.7), encoded by NZ_KI912532_1_322008_323066. KEGG R02568; MetaNetX MNXR99460.
- beta-D-Fructose 1,6-bisphosphate-c0 ⇌ Glycerone-phosphate-c0 + Glyceraldehyde3-phosphate-c0 in the cytosol. beta-D-fructose-1,6-bisphosphate D-glyceraldehyde-3-phosphate-lyase (glycerone-phosphate-forming) (EC 4.1.2.13, 4.1.2.7), encoded by NZ_KI912532_1_322008_323066.
- D-glucose-6-phosphate-c0 ⇌ beta-D-Glucose 6-phosphate-c0 in the cytosol. alpha-D-Glucose 6-phosphate ketol-isomerase (EC 5.3.1.9), encoded by NZ_KI912532_1_1506005_1504437.